One subsystem of C_acetobutylicum (DriesClose/Validation-PaRMMoSaHN), a genome-scale metabolic model of an organism or community that the file does not name: 19 reactions and 2 genes.

1. Succinyl-CoA:acetyl-CoA C-acyltransferase, EC 2.3.1.9, 2.3.1.16
   CoA + 3-Oxoadipyl-CoA -> Acetyl-CoA + Succinyl-CoA  (cytosol)
   Genes: BCPNCO_14705 or BCPNCO_19510

2. acetyl-CoA:propanoyl-CoA 2-C-acetyltransferase, EC 2.3.1.9, 2.3.1.16
   Acetyl-CoA + Propionyl-CoA <-> CoA + 2-Methylacetoacetyl-CoA  (cytosol)
   Genes: BCPNCO_14705 or BCPNCO_19510

3. butanoyl-CoA:acetyl-CoA C-butanoyltransferase, EC 2.3.1.9, 2.3.1.16
   Acetyl-CoA + Butyryl-CoA <-> CoA + 3-Oxohexanoyl-CoA  (cytosol)
   Genes: BCPNCO_14705 or BCPNCO_19510

4. Octanoyl-CoA:acetyl-CoA C-acyltransferase, EC 2.3.1.9, 2.3.1.16
   Acetyl-CoA + Octanoyl-CoA <-> CoA + 3-Oxodecanoyl-CoA  (cytosol)
   Genes: BCPNCO_14705 or BCPNCO_19510

5. myristoyl-CoA:acetylCoA C-myristoyltransferase, EC 2.3.1.9, 2.3.1.16
   Acetyl-CoA + Myristoyl-CoA <-> CoA + 3-Oxopalmitoyl-CoA  (cytosol)
   Genes: BCPNCO_14705 or BCPNCO_19510

6. Decanoyl-CoA:acetyl-CoA C-acyltransferase, EC 2.3.1.9, 2.3.1.16
   Acetyl-CoA + Decanoyl-CoA <-> CoA + 3-Oxododecanoyl-CoA  (cytosol)
   Genes: BCPNCO_14705 or BCPNCO_19510

7. Hexanoyl-CoA:acetyl-CoA C-acyltransferase, EC 2.3.1.9, 2.3.1.16
   Acetyl-CoA + Hexanoyl-CoA <-> CoA + 3-Oxooctanoyl-CoA  (cytosol)
   Genes: BCPNCO_14705 or BCPNCO_19510

8. rxn03796, EC 2.3.1.9, 2.3.1.16
   CoA + Benzoyl acetyl-CoA <-> H+ + Acetyl-CoA + Benzoyl-CoA  (cytosol)
   Genes: BCPNCO_14705 or BCPNCO_19510

9. Acyl-CoA:acetyl-CoA C-acyltransferase, EC 2.3.1.9, 2.3.1.16
   Acetyl-CoA + Acyl-CoA <-> CoA + 3-Oxoacyl-CoA  (cytosol)
   Genes: BCPNCO_14705 or BCPNCO_19510

10. Lauroyl-CoA:acetyl-CoA C-acyltransferase, EC 2.3.1.9, 2.3.1.16
   Acetyl-CoA + Lauroyl-CoA <-> CoA + 3-Oxotetradecanoyl-CoA  (cytosol)
   Genes: BCPNCO_14705 or BCPNCO_19510

11. rxn07681, EC 2.3.1.9, 2.3.1.16
   Acetyl-CoA + OPC6-CoA <-> CoA + 3-Oxo-OPC8-CoA  (cytosol)
   Genes: BCPNCO_14705 or BCPNCO_19510

12. rxn07685, EC 2.3.1.9, 2.3.1.16
   Acetyl-CoA + OPC4-CoA <-> CoA + 3-Oxo-OPC6-CoA  (cytosol)
   Genes: BCPNCO_14705 or BCPNCO_19510

13. rxn07689, EC 2.3.1.9, 2.3.1.16
   Acetyl-CoA + (+)-7-Isojasmonic acid CoA <-> CoA + 3-Oxo-OPC4-CoA  (cytosol)
   Genes: BCPNCO_14705 or BCPNCO_19510

14. rxn07727, EC 2.3.1.9, 2.3.1.16
   Acetyl-CoA + (4Z,7Z,10Z,13Z,16Z,19Z)-Docosahexaenoyl-CoA <-> CoA + (6Z,9Z,12Z,15Z,18Z,21Z)-3-Oxotetracosahexa-6,9,12,15,18,21-enoyl-CoA  (cytosol)
   Genes: BCPNCO_14705 or BCPNCO_19510

15. rxn07743, EC 2.3.1.9, 2.3.1.16
   Acetyl-CoA + (4Z,7Z,10Z,13Z,16Z)-Docosapentaenoyl-CoA <-> CoA + (6Z,9Z,12Z,15Z,18Z)-3-Oxotetracosapenta-6,9,12,15,18-enoyl-CoA  (cytosol)
   Genes: BCPNCO_14705 or BCPNCO_19510

16. 7-methyl-3-oxo-6-octenoyl-CoA:acetyl-CoA C-acyltransferase, EC 2.3.1.9, 2.3.1.16
   CoA + 7-Methyl-3-oxo-6-octenoyl-CoA <-> Acetyl-CoA + 5-Methylhex-4-enoyl-CoA  (cytosol)
   Genes: BCPNCO_14705 or BCPNCO_19510

17. 3-methylcrotonyl-CoA:acetyl-CoA C-acyltransferase, EC 2.3.1.9, 2.3.1.16
   CoA + 5-Methyl-3-oxo-4-hexenoyl-CoA <-> H+ + Acetyl-CoA + Dimethylacryloyl-CoA  (cytosol)
   Genes: BCPNCO_14705 or BCPNCO_19510

18. acetyl-CoA C-acyltransferase, putative / 3-ketoacyl-CoA thiolase, putative, EC 2.3.1.9, 2.3.1.16
   CoA + 3alpha,7alpha-Dihydroxy-5beta-24-oxocholestanoyl-CoA -> Propionyl-CoA + Chenodeoxyglycocholoyl-CoA  (cytosol)
   Genes: BCPNCO_14705 or BCPNCO_19510

19. 3-ketoacyl-CoA thiolase, EC 2.3.1.9, 2.3.1.16
   CoA + 3-Oxostearoyl-CoA -> H+ + Acetyl-CoA + Palmitoyl-CoA  (cytosol)
   Genes: BCPNCO_14705 or BCPNCO_19510

Genes: BCPNCO_14705, BCPNCO_19510

Subsystem: 10-trans-heptadecenoyl-CoA degradation (MFE-dependent, yeast)